L-cysteine biosynthesis VII (from S-sulfo-L-cysteine) in Citrobacter portucalensis
Subsystem of Citrobacter_portucalensis_Metacyc (JunGeng/Microbiota-D3), a genome-scale metabolic model of Citrobacter portucalensis. It holds 3 reactions and 3 genes.

1. serine acetyltransferase;serine O-acetyltransferase (SERINE-O-ACETTRAN-RXN), EC 2.3.1.30
   acetyl-CoA + L-serine -> O-acetyl-L-serine + coenzyme A  (system)
   Genes: cysE

2. S-sulfo-L-cysteine synthase;S-sulfocysteine synthase (SULFOCYS-RXN), EC 2.5.1.144
   O-acetyl-L-serine + thiosulfate <-> acetate + H+ + S-sulfo-L-cysteine  (system)
   Genes: WP_003835014.1

3. S-sulfo-L-cysteine reductase (RXN-18586)
   Red-Glutaredoxins + S-sulfo-L-cysteine -> L-cysteine + Ox-Glutaredoxins + H+ + sulfite  (system)
   Genes: LY264_RS16385

Genes: LY264_RS16385, WP_003835014.1, cysE